Glycerolipid metabolism in an organism or community that the file does not name
Subsystem of iCTH754 (maranasgroup/iCTH669), a genome-scale metabolic model of an organism or community that the file does not name. It holds 3 reactions and 2 genes.
The model file names no subsystems; reactions are grouped by the subsystem or pathway that their identifiers have in BiGG, VMH, KEGG or MetaCyc, so a group may be only a fragment of its pathway.

1. UDPglucose:1,2-diacylglycerol 3-D-glucosyltransferase (UDPG2DGT), EC 2.4.1.157
   0.001 1 2 Diacyl sn glycerol c + UDP glucose c => 0.001 monoglucosyldiglycerol + UDP_c  (cytosol)
   Genes: CLO1313_RS03770_CDS_1

2. Glycerol dehydratase (GLYCDH), EC 4.2.1.30
   Glycerol_c => 3 Hydroxypropanal c + H2O_c  (cytosol)

3. D-Glyceraldehyde dehydrogenase (GLYALDDr), EC 1.2.1.3
   D Glyceraldehyde c + H2O_c + NAD_c <=> Glycerate_c + 2 H plus c + NADH_c  (cytosol)
   Genes: CLO1313_RS14795_CDS_1

Genes: CLO1313_RS14795_CDS_1, CLO1313_RS03770_CDS_1